Fatty acid activation in Rhodotorula toruloides NP11
Subsystem of Rhodosporidium toruloides-GEM_v1.3.0 (ranaabarghout/kinGEMs), a genome-scale metabolic model of Rhodotorula toruloides NP11. It holds 3 reactions and 4 genes.
The model file names no subsystems; reactions are grouped by the subsystem or pathway that their identifiers have in BiGG, VMH, KEGG or MetaCyc, so a group may be only a fragment of its pathway.

- linolenate + CoA + ATP -> linolenoyl-CoA + AMP + diphosphate in the endoplasmic reticulum membrane. fatty-acid--CoA ligase (linolenate), endoplasmic reticulum membrane, encoded by RHTO_00058 or RHTO_04350.
- linolenate + CoA + ATP -> linolenoyl-CoA + diphosphate + AMP in the lipid particle. fatty-acid--CoA ligase (linolenate), lipid particle, encoded by RHTO_00058 or RHTO_04350.
- linolenate + ATP + CoA -> linolenoyl-CoA + AMP + diphosphate in the peroxisome. fatty-acid--CoA ligase (linolenate), peroxisome, encoded by RHTO_04941 or RHTO_04957.

Genes: RHTO_00058, RHTO_04350, RHTO_04941, RHTO_04957